Ribosome - Lactococcus lactis subsp. lactis IO-1
KEGG pathway lls03010
Organism: Lactococcus lactis subsp. lactis IO-1 (Prokaryotes > Bacteria > Bacilli > Lactococcus)
The steps and any description are KEGG's general ones. This genome's genes are matched to them by orthology.
Class: Genetic Information Processing > Translation

## Genes
- rpsA (lilo_0769): 30S ribosomal protein S1 [K02945]
- rpsB (lilo_2127): 30S ribosomal protein S2 [K02967]
- rpsC (lilo_2075): 30S ribosomal protein S3 [K02982]
- rpsD (lilo_0239): 30S ribosomal protein S4 [K02986]
- rpsE (lilo_2063): 30S ribosomal protein S5 [K02988]
- rpsF (lilo_2162): 30S ribosomal protein S6 [K02990]
- rpsG (lilo_2228): 30S ribosomal protein S7 [K02992]
- rpsH (lilo_2066): 30S ribosomal protein S8 [K02994]
- rpsI (lilo_2220): 30S ribosomal protein S9 [K02996]
- rpsJ (lilo_2082): 30S ribosomal protein S10 [K02946]
- rpsK (lilo_2055): 30S ribosomal protein S11 [K02948]
- rpsL (lilo_2229): 30S ribosomal protein S12 [K02950]
- rpsM (lilo_2056): 30S ribosomal protein S13 [K02952]
- rpsN2 (lilo_0837): 30S ribosomal protein S14 [K02954]
- rpsN (lilo_2068): 30S ribosomal protein S14 [K02954]
- rpsO (lilo_1889): 30S ribosomal protein S15 [K02956]
- rpsP (lilo_1493): 30S ribosomal protein S16 [K02959]
- rpsQ (lilo_2072): 30S ribosomal protein S17 [K02961]
- rpsR (lilo_2160): 30S ribosomal protein S18 [K02963]
- rpsS (lilo_2077): 30S ribosomal protein S19 [K02965]
- rpsT (lilo_1720): 30S ribosomal protein S20 [K02968]
- rpsU (lilo_0200): 30S ribosomal protein S21 [K02970]
- rplA (lilo_1990): 50S ribosomal protein L1 [K02863]
- rplB (lilo_2078): 50S ribosomal protein L2 [K02886]
- rplC (lilo_2081): 50S ribosomal protein L3 [K02906]
- rplD (lilo_2080): 50S ribosomal protein L4 [K02926]
- rplE (lilo_2069): 50S ribosomal protein L5 [K02931]
- rplF (lilo_2065): 50S ribosomal protein L6 [K02933]
- rplL (lilo_1211): 50S ribosomal protein L7/L12 [K02935]
- rplI (lilo_0675): 50S ribosomal protein L9 [K02939]
- rplJ (lilo_1212): 50S ribosomal protein L10 [K02864]
- rplK (lilo_1991): 50S ribosomal protein L11 [K02867]
- rplM (lilo_2221): 50S ribosomal protein L13 [K02871]
- rplN (lilo_2071): 50S ribosomal protein L14 [K02874]
- rplO (lilo_2061): 50S ribosomal protein L15 [K02876]
- rplP (lilo_2074): 50S ribosomal protein L16 [K02878]
- rplQ (lilo_2053): 50S ribosomal protein L17 [K02879]
- rplR (lilo_2064): 50S ribosomal protein L18 [K02881]
- rplS (lilo_0810): 50S ribosomal protein L19 [K02884]
- rplT (lilo_1845): 50S ribosomal protein L20 [K02887]
- rplU (lilo_0982): 50S ribosomal protein L21 [K02888]
- rplV (lilo_2076): 50S ribosomal protein L22 [K02890]
- rplW (lilo_2079): 50S ribosomal protein L23 [K02892]
- rplX (lilo_2070): 50S ribosomal protein L24 [K02895]
- rpmA (lilo_0984): 50S ribosomal protein L27 [K02899]
- rpmB (lilo_0155): 50S ribosomal protein L28 [K02902]
- rpmC (lilo_2073): 50S ribosomal protein L29 [K02904]
- rpmD (lilo_2062): 50S ribosomal protein L30 [K02907]
- rpmE (lilo_1520): 50S ribosomal protein L31 [K02909]
- rpmF (lilo_0055): 50S ribosomal protein L32 [K02911]
- rpmGB (lilo_0054): 50S ribosomal protein L33 [K02913]
- rpmGA (lilo_0535): 50S ribosomal protein L33 [K02913]
- rpmGC (lilo_2088): 50S ribosomal protein L33 [K02913]
- rpmH (lilo_0094): 50S ribosomal protein L34 [K02914]
- rpmI (lilo_1846): 50S ribosomal protein L35 [K02916]
- rpmJ (lilo_2057): 50S ribosomal protein L36 [K02919]
- lilo_r0015: 16S ribosomal RNA [K01977]
- lilo_r0018: 16S ribosomal RNA [K01977]
- lilo_r0012: 16S ribosomal RNA [K01977]
- lilo_r0006: 16S ribosomal RNA [K01977]
- lilo_r0009: 16S ribosomal RNA [K01977]
- lilo_r0001: 5S ribosomal RNA [K01977]
- lilo_r0002: 23S ribosomal RNA [K01980]
- lilo_r0008: 23S ribosomal RNA [K01980]
- lilo_r0011: 23S ribosomal RNA [K01980]
- lilo_r0005: 23S ribosomal RNA [K01980]
- lilo_r0017: 23S ribosomal RNA [K01980]
- lilo_r0014: 23S ribosomal RNA [K01980]
- lilo_r0003: 16S ribosomal RNA [K01985]
- lilo_r0016: 5S ribosomal RNA [K01985]
- lilo_r0013: 5S ribosomal RNA [K01985]
- lilo_r0007: 5S ribosomal RNA [K01985]
- lilo_r0010: 5S ribosomal RNA [K01985]
- lilo_r0004: 5S ribosomal RNA [K01985]
